One subsystem of Gut microbiome atlas model msp_1193, a genome-scale metabolic model of Dialister pneumosintes (metagenomic species pangenome msp_1193): 140 reactions.
The model file names no subsystems; reactions are grouped by the subsystem or pathway that their identifiers have in BiGG, VMH, KEGG or MetaCyc, so a group may be only a fragment of its pathway.

1. t_Cl
   Cl- [boundary] <-> Cl- [cytosol]

2. t_Sulfate
   Sulfate [boundary] <-> Sulfate [cytosol]

3. t_Cu2+
   Cu2+ [boundary] <-> Cu2+ [cytosol]

4. t_Mg
   Mg [boundary] <-> Mg [cytosol]

5. t_Ca2+
   Ca2+ [boundary] <-> Ca2+ [cytosol]

6. t_NH3
   NH3 [boundary] <-> NH3 [cytosol]

7. t_H2O
   H2O [boundary] <-> H2O [cytosol]

8. t_Biomass
   Biomass [boundary] <-> Biomass [cytosol]

9. t_D-Lactate
   D-Lactate [boundary] <-> D-Lactate [cytosol]

10. t_Formate
   Formate [boundary] <-> Formate [cytosol]

11. t_L-Lactate
   L-Lactate [boundary] <-> L-Lactate [cytosol]

12. t_Nitrite
   Nitrite [boundary] <-> Nitrite [cytosol]

13. t_Phosphate
   Phosphate [boundary] <-> Phosphate [cytosol]

14. t_O2
   O2 [boundary] <-> O2 [cytosol]

15. t_D-Glucose
   D-Glucose [boundary] <-> D-Glucose [cytosol]

16. t_CO2
   CO2 [boundary] <-> CO2 [cytosol]

17. t_Acetate
   Acetate [boundary] <-> Acetate [cytosol]

18. t_Succinate
   Succinate [boundary] <-> Succinate [cytosol]

19. t_(S,S)-2,3-Butanediol
   (S,S)-2,3-Butanediol [boundary] <-> (S,S)-2,3-Butanediol [cytosol]

20. t_H2S
   H2S [boundary] <-> H2S [cytosol]

21. t_Fe2
   Fe2+ [boundary] <-> Fe2+ [cytosol]

22. t_fe3
   fe3 [boundary] <-> fe3 [cytosol]

23. t_Acetaldehyde
   Acetaldehyde [boundary] <-> Acetaldehyde [cytosol]

24. t_Adenosine
   Adenosine [boundary] <-> Adenosine [cytosol]

25. t_AMP
   AMP [boundary] <-> AMP [cytosol]

26. t_BIOT
   BIOT [boundary] <-> BIOT [cytosol]

27. t_Cytidine
   Cytidine [boundary] <-> Cytidine [cytosol]

28. t_Cytosine
   Cytosine [boundary] <-> Cytosine [cytosol]

29. t_DAlanine
   D-Alanine [boundary] <-> D-Alanine [cytosol]

30. t_Deoxyadenosine
   Deoxyadenosine [boundary] <-> Deoxyadenosine [cytosol]

31. t_Deoxyguanosine
   Deoxyguanosine [boundary] <-> Deoxyguanosine [cytosol]

32. t_Deoxyinosine
   Deoxyinosine [boundary] <-> Deoxyinosine [cytosol]

33. t_Deoxyuridine
   Deoxyuridine [boundary] <-> Deoxyuridine [cytosol]

34. t_DRibose
   D-Ribose [boundary] <-> D-Ribose [cytosol]

35. t_Glycerol
   Glycerol [boundary] <-> Glycerol [cytosol]

36. t_GSH
   GSH [boundary] <-> GSH [cytosol]

37. t_Guanine
   Guanine [boundary] <-> Guanine [cytosol]

38. t_H2S2O3
   H2S2O3 [boundary] <-> H2S2O3 [cytosol]

39. t_Heme
   Heme [boundary] <-> Heme [cytosol]

40. t_Homocysteine
   Homocysteine [boundary] <-> Homocysteine [cytosol]

41. t_HYXN
   HYXN [boundary] <-> HYXN [cytosol]

42. t_Inosine
   Inosine [boundary] <-> Inosine [cytosol]

43. t_LACT
   LACT [boundary] <-> LACT [cytosol]

44. t_LAlanine
   L-Alanine [boundary] <-> L-Alanine [cytosol]

45. t_LArabinose
   L-Arabinose [boundary] <-> L-Arabinose [cytosol]

46. t_LArginine
   L-Arginine [boundary] <-> L-Arginine [cytosol]

47. t_LAsparagine
   L-Asparagine [boundary] <-> L-Asparagine [cytosol]

48. t_LAspartate
   L-Aspartate [boundary] <-> L-Aspartate [cytosol]

49. t_LCysteine
   L-Cysteine [boundary] <-> L-Cysteine [cytosol]

50. t_LGlutamate
   L-Glutamate [boundary] <-> L-Glutamate [cytosol]

51. t_LGlutamine
   L-Glutamine [boundary] <-> L-Glutamine [cytosol]

52. t_LHistidine
   L-Histidine [boundary] <-> L-Histidine [cytosol]

53. t_LInositol
   L-Inositol [boundary] <-> L-Inositol [cytosol]

54. t_LIsoleucine
   L-Isoleucine [boundary] <-> L-Isoleucine [cytosol]

55. t_LLeucine
   L-Leucine [boundary] <-> L-Leucine [cytosol]

56. t_LLysine
   L-Lysine [boundary] <-> L-Lysine [cytosol]

57. t_LMethionine
   L-Methionine [boundary] <-> L-Methionine [cytosol]

58. t_LPhenylalanine
   L-Phenylalanine [boundary] <-> L-Phenylalanine [cytosol]

59. t_LThreonine
   L-Threonine [boundary] <-> L-Threonine [cytosol]

60. t_LTryptophan
   L-Tryptophan [boundary] <-> L-Tryptophan [cytosol]

61. t_LTyrosine
   L-Tyrosine [boundary] <-> L-Tyrosine [cytosol]

62. t_LValine
   L-Valine [boundary] <-> L-Valine [cytosol]

63. t_Niacin
   Niacin [boundary] <-> Niacin [cytosol]

64. t_Ornithine
   Ornithine [boundary] <-> Ornithine [cytosol]

65. t_PPi
   PPi [boundary] <-> PPi [cytosol]

66. t_Pyridoxol
   Pyridoxol [boundary] <-> Pyridoxol [cytosol]

67. t_XAN
   XAN [boundary] <-> XAN [cytosol]

68. t_5Deoxyadenosine
   5'-Deoxyadenosine [boundary] <-> 5'-Deoxyadenosine [cytosol]

69. t_Acetoacetate
   Acetoacetate [boundary] <-> Acetoacetate [cytosol]

70. t_Calomide
   Calomide [boundary] <-> Calomide [cytosol]

71. t_Carnosine
   Carnosine [boundary] <-> Carnosine [cytosol]

72. t_Cbl
   Cbl [boundary] <-> Cbl [cytosol]

73. t_CysGly
   Cys-Gly [boundary] <-> Cys-Gly [cytosol]

74. t_Dulcose
   Dulcose [boundary] <-> Dulcose [cytosol]

75. t_Glycine
   Glycine [boundary] <-> Glycine [cytosol]

76. t_Glycolaldehyde
   Glycolaldehyde [boundary] <-> Glycolaldehyde [cytosol]

77. t_LProline
   L-Proline [boundary] <-> L-Proline [cytosol]

78. t_Methanol
   Methanol [boundary] <-> Methanol [cytosol]

79. t_NAcetylDglucosamine
   N-Acetyl-D-glucosamine [boundary] <-> N-Acetyl-D-glucosamine [cytosol]

80. t_PM
   PM [boundary] <-> PM [cytosol]

81. t_Putrescine
   Putrescine [boundary] <-> Putrescine [cytosol]

82. t_Pyridoxal
   Pyridoxal [boundary] <-> Pyridoxal [cytosol]

83. t_Riboflavin
   Riboflavin [boundary] <-> Riboflavin [cytosol]

84. t_Sorbitol
   Sorbitol [boundary] <-> Sorbitol [cytosol]

85. t_Spermidine
   Spermidine [boundary] <-> Spermidine [cytosol]

86. t_Sucrose
   Sucrose [boundary] <-> Sucrose [cytosol]

87. t_Thiamin
   Thiamin [boundary] <-> Thiamin [cytosol]

88. t_Thyminose
   Thyminose [boundary] <-> Thyminose [cytosol]

89. t_Uracil
   Uracil [boundary] <-> Uracil [cytosol]

90. t_Uridine
   Uridine [boundary] <-> Uridine [cytosol]

91. t_Mn2+
   Mn2+ [boundary] <-> Mn2+ [cytosol]

92. t_Fumarate
   Fumarate [boundary] <-> Fumarate [cytosol]

93. t_Oxidized glutathione
   Oxidized glutathione [boundary] <-> Oxidized glutathione [cytosol]

94. t_Adenine
   Adenine [boundary] <-> Adenine [cytosol]

95. t_Nicotinamide
   Nicotinamide [boundary] <-> Nicotinamide [cytosol]

96. t_Co2+
   Co2+ [boundary] <-> Co2+ [cytosol]

97. t_D-Glutamate
   D-Glutamate [boundary] <-> D-Glutamate [cytosol]

98. t_Nitrate
   Nitrate [boundary] <-> Nitrate [cytosol]

99. t_Chorismate
   Chorismate [boundary] <-> Chorismate [cytosol]

100. t_Folate
   Folate [boundary] <-> Folate [cytosol]

101. t_N-Acetyl-D-mannosamine
   N-Acetyl-D-mannosamine [boundary] <-> N-Acetyl-D-mannosamine [cytosol]

102. t_Siroheme
   Siroheme [boundary] <-> Siroheme [cytosol]

103. t_Menaquinone 7
   Menaquinone 7 [boundary] <-> Menaquinone 7 [cytosol]

104. NADH dehydrogenase (menaquinone-7 & 4 protons), EC 1.6.5.3
   NADH [cytosol] + 5 H+ [cytosol] + Menaquinone 7 [cytosol] -> NAD [cytosol] + mql7 [cytosol] + 4 H+ [extracellularC]

105. NADH dehydrogenase (Menaquinone 7 & 2 protons)
   NADH [cytosol] + 3 H+ [cytosol] + Menaquinone 7 [cytosol] -> NAD [cytosol] + mql7 [cytosol] + 2 H+ [extracellularC]

106. t_2-Demethylmenaquinone 8
   2-Demethylmenaquinone 8 [boundary] <-> 2-Demethylmenaquinone 8 [cytosol]

107. NADH dehydrogenase (demethylmenaquinone-8 & 3 protons) (periplasm), EC 1.6.5.3
   NADH [cytosol] + 2-Demethylmenaquinone 8 [cytosol] + H+ [extracellularC] -> NAD [cytosol] + 2-Demethylmenaquinol 8 [cytosol]

108. NADH dehydrogenase (demethylmenaquinone-8 & 2.8 protons), EC 1.6.5.3
   NADH [cytosol] + 3.8 H+ [cytosol] + 2-Demethylmenaquinone 8 [cytosol] -> NAD [cytosol] + 2-Demethylmenaquinol 8 [cytosol] + 2.8 H+ [extracellularC]

109. t_Menaquinone 8
   Menaquinone 8 [boundary] <-> Menaquinone 8 [cytosol]

110. NADH dehydrogenase (menaquinone-8 & 3 protons) (periplasm), EC 1.6.5.3
   NADH [cytosol] + 4 H+ [cytosol] + Menaquinone 8 [cytosol] -> NAD [cytosol] + Menaquinol 8 [cytosol] + 3 H+ [extracellularC]

111. NADH dehydrogenase (menaquinone-8 & 2 protons), EC 1.6.5.3
   NADH [cytosol] + 3 H+ [cytosol] + Menaquinone 8 [cytosol] -> NAD [cytosol] + Menaquinol 8 [cytosol] + 2 H+ [extracellularC]

112. t_Ubiquinone-8
   Ubiquinone-8 [boundary] <-> Ubiquinone-8 [cytosol]

113. t_2-Oxobutyrate
   2-Oxobutyrate [boundary] <-> 2-Oxobutyrate [cytosol]

114. t_ABEE
   ABEE [boundary] <-> ABEE [cytosol]

115. t_Glycerol-3-phosphate
   Glycerol-3-phosphate [boundary] <-> Glycerol-3-phosphate [cytosol]

116. t_H+
   H+ [boundary] <-> H+ [cytosol]

117. t_Nicotinamide ribonucleotide
   Nicotinamide ribonucleotide [boundary] <-> Nicotinamide ribonucleotide [cytosol]

118. t_PAN
   PAN [boundary] <-> PAN [cytosol]

119. t_Pyridoxal phosphate
   Pyridoxal phosphate [boundary] <-> Pyridoxal phosphate [cytosol]

120. t_Zn2+
   Zn2+ [boundary] <-> Zn2+ [cytosol]

121. t_1,2-Diacyl-sn-glycerol dioctadecanoyl
   1,2-Diacyl-sn-glycerol dioctadecanoyl [boundary] <-> 1,2-Diacyl-sn-glycerol dioctadecanoyl [cytosol]

122. t_meso-2,6-Diaminopimelate
   meso-2,6-Diaminopimelate [boundary] <-> meso-2,6-Diaminopimelate [cytosol]

123. t_L-Serine
   L-Serine [boundary] <-> L-Serine [cytosol]

124. t_D-Fructose
   D-Fructose [boundary] <-> D-Fructose [cytosol]

125. t_beta D-Galactose
   beta D-Galactose [boundary] <-> beta D-Galactose [cytosol]

126. t_L-Fucose
   L-Fucose [boundary] <-> L-Fucose [cytosol]

127. t_Starch
   Starch [boundary] <-> Starch [cytosol]

128. t_octanoate
   octanoate [boundary] <-> octanoate [cytosol]

129. t_Melibiose
   Melibiose [boundary] <-> Melibiose [cytosol]

130. t_Amylose
   Amylose [boundary] <-> Amylose [cytosol]

131. t_Raffinose_Melitose
   Melitose [boundary] <-> Melitose [cytosol]

132. t_Isovaleric_acid
   Isovaleric acid [boundary] <-> Isovaleric acid [cytosol]

133. t_H2O2
   H2O2 [boundary] <-> H2O2 [cytosol]

134. t_Nitric_oxide
   NO [boundary] <-> NO [cytosol]

135. NADH dehydrogenase (ubiquinone-8 & 3 protons) (periplasm), EC 1.6.5.3
   NADH [cytosol] + 4 H+ [cytosol] + Ubiquinone-8 [cytosol] -> NAD [cytosol] + Ubiquinol-8 [cytosol] + 3 H+ [extracellularC]

136. NADH:ubiquinone oxidoreductase, EC 1.6.5.3, 1.6.99.3
   QH2 [cytosol] -> Q [cytosol] + 2 H+ [extracellularC]

137. NADH dehydrogenase (ubiquinone-8 & 4 protons), EC 1.6.5.3
   NADH [cytosol] + 5 H+ [cytosol] + Ubiquinone-8 [cytosol] -> NAD [cytosol] + Ubiquinol-8 [cytosol] + 4 H+ [extracellularC]

138. NADH dehydrogenase (methylmenaquinone-7 & 4 protons), EC 1.6.5.3
   NADH [cytosol] + 5 H+ [cytosol] + methylmenaquinone 7 [cytosol] -> NAD [cytosol] + methymenaquinol 7 [cytosol] + 4 H+ [extracellularC]

139. NADH dehydrogenase (ubiquinone-8 & 3.5 protons), EC 1.6.5.3
   NADH [cytosol] + 4.5 H+ [cytosol] + Ubiquinone-8 [cytosol] -> NAD [cytosol] + Ubiquinol-8 [cytosol] + 3.5 H+ [extracellularC]

140. t_Sulfite
   Sulfite [boundary] <-> Sulfite [cytosol]

Subsystem: Transport